# Carbon fixation in photosynthetic organisms - Bacillus megaterium WSH-002
KEGG pathway bmh00710
Organism: Bacillus megaterium WSH-002 (Prokaryotes > Bacteria > Bacilli > Priestia)
Derived from the reference map by orthology, which does not show that the pathway is active here.
Class: Metabolism > Energy metabolism

## CAM (Crassulacean acid metabolism), dark (module M00168, complete in this genome)
1) Phosphoenolpyruvate + CO2 => Oxaloacetate. Orthophosphate + Oxaloacetate <=> H2O + Phosphoenolpyruvate + CO2 (R00345, EC 4.1.1.31). Catalysed by phosphoenolpyruvate carboxylase: BMWSH_4435.
2) Oxaloacetate => (S)-Malate. (S)-Malate + NAD+ <=> Oxaloacetate + NADH + H+ (R00342, EC 1.1.1.37). Catalysed by malate dehydrogenase: mdh (BMWSH_0483).

## Reductive pentose phosphate cycle (Calvin cycle) (module M00165, partly present)
1) CO2 + D-Ribulose 1,5-bisphosphate => 3-Phospho-D-glycerate. Reaction R00024. No gene is listed for this step.
2) 3-Phospho-D-glycerate => 3-Phospho-D-glyceroyl phosphate. ATP + 3-Phospho-D-glycerate <=> ADP + 3-Phospho-D-glyceroyl phosphate (R01512, EC 2.7.2.3). Catalysed by phosphoglycerate kinase: pgk (BMWSH_0225).
3) 3-Phospho-D-glyceroyl phosphate => D-Glyceraldehyde 3-phosphate. D-Glyceraldehyde 3-phosphate + Orthophosphate + NAD+ <=> 3-Phospho-D-glyceroyl phosphate + NADH + H+ (R01061, EC 1.2.1.12, 1.2.1.59). Catalysed by glyceraldehyde 3-phosphate dehydrogenase (phosphorylating): gapA (BMWSH_0224); glyceraldehyde-3-phosphate dehydrogenase (NAD(P)+) (phosphorylating): gapB (BMWSH_0491). Alternatively: D-Glyceraldehyde 3-phosphate + Orthophosphate + NADP+ <=> 3-Phospho-D-glyceroyl phosphate + NADPH + H+ (R01063, EC 1.2.1.59). Catalysed by glyceraldehyde-3-phosphate dehydrogenase (NAD(P)+) (phosphorylating): gapB.
4) D-Glyceraldehyde 3-phosphate <=> Glycerone phosphate (R01015, EC 5.3.1.1). Catalysed by triosephosphate isomerase (TIM): tpiA (BMWSH_0226).
5) D-Glyceraldehyde 3-phosphate + Glycerone phosphate => D-Fructose 1,6-bisphosphate. D-Fructose 1,6-bisphosphate <=> Glycerone phosphate + D-Glyceraldehyde 3-phosphate (R01068, EC 4.1.2.13). Catalysed by fructose-bisphosphate aldolase, class II: fbaA (BMWSH_0106).
6) D-Fructose 1,6-bisphosphate => D-Fructose 6-phosphate. D-Fructose 1,6-bisphosphate + H2O <=> D-Fructose 6-phosphate + Orthophosphate (R00762, EC 3.1.3.11). Catalysed by fructose-1,6-bisphosphatase III: fbp (BMWSH_1781).
7) D-Fructose 6-phosphate + D-Glyceraldehyde 3-phosphate <=> D-Erythrose 4-phosphate + D-Xylulose 5-phosphate (R01067, EC 2.2.1.1). Catalysed by transketolase: BMWSH_1144, tkt (BMWSH_1923).
8) D-Erythrose 4-phosphate + Glycerone phosphate => Sedoheptulose 1,7-bisphosphate. Sedoheptulose 1,7-bisphosphate <=> Glycerone phosphate + D-Erythrose 4-phosphate (R01829, EC 4.1.2.13). Catalysed by fructose-bisphosphate aldolase, class II: fbaA.
9) From the product of step 7: D-Erythrose 4-phosphate + D-Fructose 6-phosphate => Sedoheptulose 7-phosphate + D-Glyceraldehyde 3-phosphate. Sedoheptulose 7-phosphate + D-Glyceraldehyde 3-phosphate <=> D-Erythrose 4-phosphate + D-Fructose 6-phosphate (R08575, EC 2.2.1.2). Catalysed by transaldolase: ywjH (BMWSH_0107), BMWSH_2912, tal (BMWSH_1925), BMWSH_3399.
10) From the product of step 8: Sedoheptulose 1,7-bisphosphate => Sedoheptulose 7-phosphate. Reaction R01845. No gene is listed for this step.
11) Sedoheptulose 7-phosphate + D-Glyceraldehyde 3-phosphate <=> D-Ribose 5-phosphate + D-Xylulose 5-phosphate (R01641, EC 2.2.1.1). Catalysed by transketolase: BMWSH_1144, tkt.
12) D-Ribose 5-phosphate <=> D-Ribulose 5-phosphate (R01056, EC 5.3.1.6). Catalysed by ribose 5-phosphate isomerase A: rpiA (BMWSH_4218).
13) From the product of step 11: D-Xylulose 5-phosphate => D-Ribulose 5-phosphate. D-Ribulose 5-phosphate <=> D-Xylulose 5-phosphate (R01529, EC 5.1.3.1). Catalysed by ribulose-phosphate 3-epimerase: rpe (BMWSH_0994).
14) D-Ribulose 5-phosphate => D-Ribulose 1,5-bisphosphate. Reaction R01523. No gene is listed for this step.

## Further reactions
* Oxaloacetate => Phosphoenolpyruvate. ATP + Oxaloacetate <=> ADP + Phosphoenolpyruvate + CO2 (R00341, EC 4.1.1.49). Catalysed by phosphoenolpyruvate carboxykinase (ATP): pckA (BMWSH_0384).

## Modules complete in this genome
* CAM (Crassulacean acid metabolism), dark (M00168)
